Generated from BioCyc Pathway/Genome Database (AgileBioFoundry/synelcyc): VALSYN-PWY, BRANCHED-CHAIN-AA-SYN-PWY
Organism: an organism or community that the file does not name
3 reactions and 4 genes.

1. (S)-2-acetolactate pyruvate-lyase (carboxylating), EC 2.2.1.6
   H+ + 2 pyruvate => (S)-2-acetolactate + CO2  (CCO-CYTOSOL)
   Genes: SYNPCC7942_2434 and SYNPCC7942_0139

2. (R)-2,3-Dihydroxy-3-methylbutanoate:NADP+ oxidoreductase (isomerizing), EC 1.1.1.86
   (S)-2-acetolactate + NADPH + H+ => (2R)-2,3-dihydroxy-3-methylbutanoate + NADP+  (CCO-CYTOSOL)
   Genes: SYNPCC7942_1552

3. (R)-2,3-Dihydroxy-3-methylbutanoate hydro-lyase, EC 4.2.1.9
   (2R)-2,3-dihydroxy-3-methylbutanoate => 3-methyl-2-oxobutanoate + H2O  (CCO-CYTOSOL)
   Genes: SYNPCC7942_0626